Model Exported from COBRA Toolbox (emilpaulitz/PCM): pseudo reaction
Organism: an organism or community that the file does not name
20 reactions.

1. PigmentPool (biomass)
   0.1305 beta-Carotene + [PR010401] Chlorophyll_a + 0.3212 [PR010401] Chlorophyll_b + 0.1 (3Z)-Phytochromobilin + 0.0112 Zeaxanthin + 0.0112 Antheraxanthin + 0.1497 Lutein + 0.0596 neoxanthin + 0.0112 Violaxanthin + 0.1 epsilon-Carotene + 0.1 7,8-Dihydro-beta-carotene → Pigments  (chloroplast)

2. BiomassRxn (biomass)
   5 H2O, water + 10 Adenosine 5-triphosphate + 6 NADPH + 2.5 O2, oxygen + Glucose + 5 H+, proton + Lipid + NAD+ + Nucleotides lump metabolite + Secondary metabolites and precursors prod. in chloroplast + Pigments + Proteins + Starch, X+5 glucose units → 5 NADP+ + 10 Adenosine 5-diphosphate + 10 Orthophosphate  (chloroplast)

3. ProteinPool (biomass)
   0.301 L-Alanyl-tRNA + 0.225 L-Lysyl-tRNA + 0.377 L-Leucyl-tRNA + 0.262 L-Arginyl-tRNA(Arg) + 0.147 Glutaminyl-tRNA + 0.267 Glycyl-tRNA(Gly) + 0.094 L-Methionyl-tRNA + 0.341 L-Seryl-tRNA(Ser) + 0.257 L-Valyl-tRNA(Val) + 0.122 L-Prolyl-tRNA(Pro) + 0.105 L-Tyrosyl-tRNA(Tyr) + 0.209 L-Aspartyl-tRNA(Asp) + 0.252 L-Glutamyl-tRNA(Glu) + 0.094 L-Histidyl-tRNA(His) + 0.192 L-Threonyl-tRNA(Thr) + 0.073 L-Cysteinyl-tRNA(Cys) + 0.194 L-Isoleucyl-tRNA(Ile) + 0.162 L-Asparaginyl-tRNA(Asn) + 0.156 L-Phenylalanyl-tRNA(Phe) + 0.502 L-Tryptophanyl-tRNA(Trp) → 0.105 tRNA(Tyr) + 0.301 tRNA(Ala) + 0.262 tRNA(Arg) + 0.162 tRNA(Asn) + 0.209 tRNA(Asp) + 0.073 tRNA(Cys) + 0.147 tRNA(Gln) + 0.267 tRNA(Gly) + 0.094 tRNA(His) + 0.194 tRNA(Ile) + 0.377 tRNA(Leu) + 0.225 tRNA(Lys) + 0.094 tRNA(Met) + 0.156 tRNA(Phe) + 0.122 tRNA(Pro) + 0.341 tRNA(Ser) + 0.192 tRNA(Thr) + 0.502 tRNA(Trp) + 0.257 tRNA(Val) + Proteins + 0.252 tRNA(Glu)  (chloroplast)

4. ATP pyrophosphohydrolase, EC 3.1.4.1, 3.6.1.8, 3.6.1.9
   H2O, water + Adenosine 5-triphosphate + 0.447505 prot_standard → Adenosine 5-monophosphate + Diphosphate, Pyrophosphate + H+, proton  (chloroplast)
   Rhea 14245, 14246; KEGG R00087; MetaNetX MNXR145807

5. NADPH:NAD+ oxidoreductase, EC 1.6.1.1, 1.6.1.2, 1.6.1.3
   NADPH + NAD+ + 0.447505 prot_standard → NADH + NADP+  (chloroplast)
   Rhea 11692, 11693; KEGG R00112; MetaNetX MNXR101898

6. NADPH:NAD+ oxidoreductase (reversible), EC 1.6.1.1, 1.6.1.2, 1.6.1.3
   NADH + NADP+ + 0.447505 prot_standard → NADPH + NAD+  (chloroplast)
   Rhea 11692, 11693; KEGG R00112; MetaNetX MNXR101898

7. Convert general glucose to alpha-glucose
   Glucose + 0.447505 prot_standard → alpha-D-Glucose  (chloroplast)

8. Convert general glucose to beta-glucose
   Glucose + 0.447505 prot_standard → beta-D-Glucose  (chloroplast)

9. Pool for B6 vitamers
   Pyridoxal phosphate + Pyridoxal + Pyridoxine + Pyridoxamine + Pyridoxine phosphate + Pyridoxamine phosphate → B6 vitamers  (chloroplast)

10. Pool for B6 vitamers (reversible)
   B6 vitamers → Pyridoxal phosphate + Pyridoxal + Pyridoxine + Pyridoxamine + Pyridoxine phosphate + Pyridoxamine phosphate  (chloroplast)

11. precursorPool (biomass)
   B6 vitamers [chloroplast] + 0.1 FAD; Flavin adenine dinucleotide [chloroplast] + 0.1 Glutathione [chloroplast] + 0.1 FMN; Riboflavin-5-phosphate [chloroplast] + 0.1 5,6,7,8-Tetrahydrofolate [chloroplast] + 0.1 Riboflavin [cytosol] + 0.1 Geranyl_diphosphate [chloroplast] + 0.1 Geranylgeranyl_diphosphate [chloroplast] + 0.1 4-Aminobenzoate; p-ABA [cytosol] + 0.1 Isochorismate [cytosol] + 0.1 Thiamin monophosphate [chloroplast] + 0.1 Phylloquinone [chloroplast] + 0.1 alpha-Tocopherol [cytosol] + 0.1 Tetrahydropteroyltri-L-glutamate [chloroplast] + 0.1 S-Sulfo-L-cysteine [chloroplast] + 0.1 ent-Kaurene [cytosol] + 0.1 Strigol [cytosol] + 0.1 Plastoquinone-9 [chloroplast] + 0.1 Xanthoxin [cytosol] + 0.1 trans-Zeatin riboside [cytosol] + 0.1 Isoprene [chloroplast] + 0.1 Melatonin precursor export pseudo metabolite [chloroplast] → Secondary metabolites and precursors prod. in chloroplast [chloroplast]

12. precursorPool (biomass) (reversible)
   Secondary metabolites and precursors prod. in chloroplast [chloroplast] → B6 vitamers [chloroplast] + 0.1 FAD; Flavin adenine dinucleotide [chloroplast] + 0.1 Glutathione [chloroplast] + 0.1 FMN; Riboflavin-5-phosphate [chloroplast] + 0.1 5,6,7,8-Tetrahydrofolate [chloroplast] + 0.1 Riboflavin [cytosol] + 0.1 Geranyl_diphosphate [chloroplast] + 0.1 Geranylgeranyl_diphosphate [chloroplast] + 0.1 4-Aminobenzoate; p-ABA [cytosol] + 0.1 Isochorismate [cytosol] + 0.1 Thiamin monophosphate [chloroplast] + 0.1 Phylloquinone [chloroplast] + 0.1 alpha-Tocopherol [cytosol] + 0.1 Tetrahydropteroyltri-L-glutamate [chloroplast] + 0.1 S-Sulfo-L-cysteine [chloroplast] + 0.1 ent-Kaurene [cytosol] + 0.1 Strigol [cytosol] + 0.1 Plastoquinone-9 [chloroplast] + 0.1 Xanthoxin [cytosol] + 0.1 trans-Zeatin riboside [cytosol] + 0.1 Isoprene [chloroplast] + 0.1 Melatonin precursor export pseudo metabolite [chloroplast]

13. nucelotidePool (biomass)
   0.31 dATP + 0.18 dGTP + 0.19 dCTP + 0.16 dTTP + 0.16 dUTP → Nucleotides lump metabolite  (chloroplast)

14. nucelotidePool (biomass) (reversible)
   Nucleotides lump metabolite → 0.31 dATP + 0.18 dGTP + 0.19 dCTP + 0.16 dTTP + 0.16 dUTP  (chloroplast)

15. Magnesium Exchange
   Magnesium_cation [cytosol] → Magnesium_cation [chloroplast]

16. Magnesium Exchange (reversible)
   Magnesium_cation [chloroplast] → Magnesium_cation [cytosol]

Boundary reactions, chloroplast, leaves the system: H2O, water; H+, proton; beta-Ionone; (2E,4E,6E)-7-Hydroxy-4-methylhepta-2,4,6-trienal.